blankName (QuantitativeBiology/ai-hackathon-humangem): Vitamin E metabolism
Organism: Homo sapiens
51 reactions and 55 genes.

1. MAR06423
   alpha-tocotrienol + monodehydroascorbate <-> alpha-tocotrienoxyl radical + ascorbate  (cytosol)
   Evidence: PMID 11160563

2. MAR06426, EC 1.14.13.30
   alpha-tocotrienol + H+ + NADPH + O2 -> 13-hydroxy-alpha-tocotrienol + H2O + NADP+  (cytosol)
   Genes: CYP4F11 or CYP4F22 or CYP4F2 or CYP4F8 or CYP4F3
   Evidence: PMID 11997390, 10191290, 12368403, 11997390, 10191290, 12368403

3. MAR06428, EC 1.14.13.30
   13-hydroxy-alpha-tocotrienol + H+ + 2 NADPH + 2 O2 -> 13-carboxy-alpha-tocotrienol + 3 H2O + 2 NADP+  (cytosol)
   Genes: CYP4F11 or CYP4F22 or CYP4F2 or CYP4F8 or CYP4F3
   Evidence: PMID 10191290, 11997390, 12368403, 11997390, 12368403, 10191290

4. MAR06427, EC 1.14.13.30
   alpha-tocotrienol + H+ + NADPH + O2 -> 13-hydroxy-alpha-tocotrienol + H2O + NADP+  (endoplasmic reticulum)
   Genes: CYP4F11 or CYP4F22 or CYP4F2 or CYP4F8 or CYP4F3
   Evidence: PMID 11997390, 10191290, 12368403, 11997390, 10191290, 12368403

5. MAR06429, EC 1.14.13.30
   13-hydroxy-alpha-tocotrienol + H+ + 2 NADPH + 2 O2 -> 13-carboxy-alpha-tocotrienol + 3 H2O + 2 NADP+  (endoplasmic reticulum)
   Genes: CYP4F11 or CYP4F22 or CYP4F2 or CYP4F8 or CYP4F3
   Evidence: PMID 10191290, 11997390, 12368403, 11997390, 12368403, 10191290

6. MAR06432, EC 1.1.1.35, 1.3.3.6, 2.3.1.154, 2.3.1.16, 3.1.2.2, 4.2.1.17, 5.1.99.4, 6.2.1.-
   13-carboxy-alpha-tocotrienol + ATP + CoA + 2 H2O + NAD+ -> 11-carboxy-alpha-tocotrienol + AMP + 2 H+ + NADH + PPi + propanoyl-CoA  (mitochondria)
   Genes: ACAA1 or HSD17B10 or HADHA or ACOX3 or ACOT7 or ACOT8 or ACOT2 or ECHS1 or SLC27A1 or HSD17B4 or BAAT or HADHB or HADH or SLC27A2 or SLC27A3 or AASDH or ACOX1 or ACSF2 or SLC27A4 or ACAA2 or ACSF3 or ACOT4 or ACOT1 or AMACR

7. MAR06433, EC 1.1.1.35, 1.3.1.34, 1.3.3.6, 2.3.1.16, 3.1.2.2, 3.1.2.27, 4.2.1.17, 5.1.99.4, 5.3.3.8, 6.2.1.-
   11-carboxy-alpha-tocotrienol + ATP + CoA + 2 H2O + NAD+ + O2 -> 9-carboxy-alpha-tocotrienol + acetyl-CoA + AMP + 2 H+ + H2O2 + NADH + PPi  (mitochondria)
   Genes: ACAA1 or HSD17B10 or HADHA or ACOX3 or ACOT7 or ACOT8 or DECR1 or ACOT2 or ECHS1 or SLC27A1 or HSD17B4 or BAAT or HADHB or HADH or SLC27A2 or SLC27A3 or AASDH or ACOX1 or ACSF2 or SLC27A4 or ACAA2 or ECI1 or ACSF3 or ACOT4 or ACOT1 or ECI2 or AMACR or DECR2

8. MAR06434
   9-carboxy-alpha-tocotrienol + ATP + CoA + 2 H2O + NAD+ -> 7-carboxy-alpha-tocotrienol + AMP + 2 H+ + NADH + PPi + propanoyl-CoA  (mitochondria)

9. MAR06435, EC 1.1.1.35, 1.3.1.34, 1.3.3.6, 2.3.1.16, 3.1.2.2, 3.1.2.27, 4.2.1.17, 5.1.99.4, 5.3.3.8, 6.2.1.-
   7-carboxy-alpha-tocotrienol + ATP + CoA + 2 H2O + O2 -> 5-carboxy-alpha-chromanol + acetyl-CoA + AMP + H+ + H2O2 + PPi  (mitochondria)
   Genes: ACAA1 or HSD17B10 or HADHA or ACOX3 or ACOT7 or ACOT8 or DECR1 or ACOT2 or ECHS1 or SLC27A1 or HSD17B4 or BAAT or HADHB or HADH or SLC27A2 or SLC27A3 or AASDH or ACOX1 or ACSF2 or SLC27A4 or ACAA2 or ECI1 or ACSF3 or ACOT4 or ACOT1 or ECI2 or AMACR or DECR2

10. MAR06436, EC 1.1.1.35, 1.3.3.6, 2.3.1.154, 2.3.1.16, 3.1.2.2, 4.2.1.17, 5.1.99.4, 6.2.1.-
   5-carboxy-alpha-chromanol + ATP + CoA + 2 H2O + NAD+ + O2 -> 3-carboxy-alpha-chromanol + AMP + 2 H+ + H2O2 + NADH + PPi + propanoyl-CoA  (mitochondria)
   Genes: ACAA1 or HSD17B10 or HADHA or ACOX3 or ACOT7 or ACOT8 or ACOT2 or ECHS1 or SLC27A1 or HSD17B4 or BAAT or HADHB or HADH or SLC27A2 or SLC27A3 or AASDH or ACOX1 or ACSF2 or SLC27A4 or ACAA2 or ACSF3 or ACOT4 or ACOT1 or AMACR

11. MAR06441, EC 1.14.13.30
   gamma-tocotrienol + H+ + NADPH + O2 -> 13-hydroxy-gamma-tocotrienol + H2O + NADP+  (cytosol)
   Genes: CYP4F11 or CYP4F22 or CYP4F2 or CYP4F8 or CYP4F3
   Evidence: PMID 11997390, 10191290, 12368403, 11997390, 10191290, 12368403

12. MAR06443, EC 1.14.13.30
   13-hydroxy-gamma-tocotrienol + H+ + 2 NADPH + 2 O2 -> 13-carboxy-gamma-tocotrienol + 3 H2O + 2 NADP+  (cytosol)
   Genes: CYP4F11 or CYP4F22 or CYP4F2 or CYP4F8 or CYP4F3
   Evidence: PMID 11997390, 10191290, 12368403, 11997390, 10191290, 12368403

13. MAR06442, EC 1.14.13.30
   gamma-tocotrienol + H+ + NADPH + O2 -> 13-hydroxy-gamma-tocotrienol + H2O + NADP+  (endoplasmic reticulum)
   Genes: CYP4F11 or CYP4F22 or CYP4F2 or CYP4F8 or CYP4F3
   Evidence: PMID 11997390, 10191290, 12368403, 11997390, 10191290, 12368403

14. MAR06444, EC 1.14.13.30
   13-hydroxy-gamma-tocotrienol + H+ + 2 NADPH + 2 O2 -> 13-carboxy-gamma-tocotrienol + 3 H2O + 2 NADP+  (endoplasmic reticulum)
   Genes: CYP4F11 or CYP4F22 or CYP4F2 or CYP4F8 or CYP4F3
   Evidence: PMID 11997390, 10191290, 12368403, 11997390, 10191290, 12368403

15. MAR06447
   13-carboxy-gamma-tocotrienol + ATP + CoA + 2 H2O + NAD+ -> 11-carboxy-gamma-tocotrienol + AMP + 2 H+ + NADH + PPi + propanoyl-CoA  (mitochondria)

16. MAR06448, EC 1.1.1.35, 1.3.1.34, 1.3.3.6, 2.3.1.16, 3.1.2.2, 3.1.2.27, 4.2.1.17, 5.1.99.4, 5.3.3.8, 6.2.1.-
   11-carboxy-gamma-tocotrienol + ATP + CoA + 2 H2O + NAD+ + O2 -> 9-carboxy-gamma-tocotrienol + acetyl-CoA + AMP + 2 H+ + H2O2 + NADH + PPi  (mitochondria)
   Genes: ACAA1 or HSD17B10 or HADHA or ACOX3 or ACOT7 or ACOT8 or DECR1 or ACOT2 or ECHS1 or SLC27A1 or HSD17B4 or BAAT or HADHB or HADH or SLC27A2 or SLC27A3 or AASDH or ACOX1 or ACSF2 or SLC27A4 or ACAA2 or ECI1 or ACSF3 or ACOT4 or ACOT1 or ECI2 or AMACR or DECR2

17. MAR06450, EC 1.1.1.35, 1.3.3.6, 2.3.1.154, 2.3.1.16, 3.1.2.2, 4.2.1.17, 5.1.99.4, 6.2.1.-
   9-carboxy-gamma-tocotrienol + ATP + CoA + 2 H2O + NAD+ -> 7-carboxy-gamma-tocotrienol + AMP + 2 H+ + NADH + PPi + propanoyl-CoA  (mitochondria)
   Genes: ACAA1 or HSD17B10 or HADHA or ACOX3 or ACOT7 or ACOT8 or ACOT2 or ECHS1 or SLC27A1 or HSD17B4 or BAAT or HADHB or HADH or SLC27A2 or SLC27A3 or AASDH or ACOX1 or ACSF2 or SLC27A4 or ACAA2 or ACSF3 or ACOT4 or ACOT1 or AMACR

18. MAR06451, EC 1.1.1.35, 1.3.1.34, 1.3.3.6, 2.3.1.16, 3.1.2.2, 3.1.2.27, 4.2.1.17, 5.1.99.4, 5.3.3.8, 6.2.1.-
   7-carboxy-gamma-tocotrienol + ATP + CoA + 2 H2O + O2 -> 5-carboxy-gamma-chromanol + acetyl-CoA + AMP + H+ + H2O2 + PPi  (mitochondria)
   Genes: ACAA1 or HSD17B10 or HADHA or ACOX3 or ACOT7 or ACOT8 or DECR1 or ACOT2 or ECHS1 or SLC27A1 or HSD17B4 or BAAT or HADHB or HADH or SLC27A2 or SLC27A3 or AASDH or ACOX1 or ACSF2 or SLC27A4 or ACAA2 or ECI1 or ACSF3 or ACOT4 or ACOT1 or ECI2 or AMACR or DECR2

19. MAR06453, EC 1.1.1.35, 1.3.3.6, 2.3.1.154, 2.3.1.16, 3.1.2.2, 4.2.1.17, 5.1.99.4, 6.2.1.-
   5-carboxy-gamma-chromanol + ATP + CoA + 2 H2O + NAD+ + O2 -> AMP + gamma-carboxyethyl-hydroxychroman + 2 H+ + H2O2 + NADH + PPi + propanoyl-CoA  (mitochondria)
   Genes: ACAA1 or HSD17B10 or HADHA or ACOX3 or ACOT7 or ACOT8 or ACOT2 or ECHS1 or SLC27A1 or HSD17B4 or BAAT or HADHB or HADH or SLC27A2 or SLC27A3 or AASDH or ACOX1 or ACSF2 or SLC27A4 or ACAA2 or ACSF3 or ACOT4 or ACOT1 or AMACR

20. MAR06459
   5-nitro-gamma-tocopherol <-> gamma-tocopheroxyl-radical + nitrite  (cytosol)
   Evidence: PMID 11890747, 9789014

21. MAR06456
   gamma-tocopheroxyl-radical + H+ <-> gamma-tocopherol  (cytosol)
   Evidence: PMID 9789014

22. MAR06460
   5-nitro-gamma-tocopherol + H2O <-> gamma-tocopherol + H+ + peroxynitrite  (cytosol)
   Evidence: PMID 11890747

23. MAR06464, EC 1.14.13.30
   gamma-tocopherol + H+ + NADPH + O2 -> 13-hydroxy-gamma-tocopherol + H2O + NADP+  (cytosol)
   Genes: CYP4F11 or CYP4F22 or CYP4F2 or CYP4F8 or CYP4F3
   Evidence: PMID 11997390

24. MAR06466, EC 1.14.13.30
   13-hydroxy-gamma-tocopherol + H+ + 2 NADPH + 2 O2 -> 13-carboxy-gamma-tocopherol + 3 H2O + 2 NADP+  (cytosol)
   Genes: CYP4F11 or CYP4F22 or CYP4F2 or CYP4F8 or CYP4F3
   Evidence: PMID 11997390

25. MAR06457
   8alpha-hydroxy-gamma-tocopherone <-> gamma-tocopheroxyl-radical + hydroxide  (cytosol)
   Evidence: PMID 10385606, 9789014, 11722951

26. MAR04007, EC 1.3.3.6
   gamma-tocopheroxyl-radical + H2O <-> 8alpha-hydroxy-gamma-tocopherone + H+  (cytosol)
   Evidence: PMID 10385606, 11722951, 9789014

27. MAR06458
   8alpha-hydroxy-gamma-tocopherone <-> gamma-tocopheryl-quinone  (cytosol)
   Evidence: PMID 9789014, 11722951

28. MAR06461
   nitrosoperoxycarbonate -> CO2 + peroxynitrite  (cytosol)
   Evidence: PMID 9425126

29. MAR06465, EC 1.14.13.30
   gamma-tocopherol + H+ + NADPH + O2 -> 13-hydroxy-gamma-tocopherol + H2O + NADP+  (endoplasmic reticulum)
   Genes: CYP4F11 or CYP4F22 or CYP4F2 or CYP4F8 or CYP4F3
   Evidence: PMID 11997390

30. MAR06467, EC 1.14.13.30
   13-hydroxy-gamma-tocopherol + H+ + 2 NADPH + 2 O2 -> 13-carboxy-gamma-tocopherol + 3 H2O + 2 NADP+  (endoplasmic reticulum)
   Genes: CYP4F11 or CYP4F22 or CYP4F2 or CYP4F8 or CYP4F3
   Evidence: PMID 11997390

31. MAR06470
   13-carboxy-gamma-tocopherol + ATP + CoA + 2 H2O + NAD+ + O2 -> 11-carboxy-gamma-chromanol + AMP + 2 H+ + H2O2 + NADH + PPi + propanoyl-CoA  (mitochondria)

32. MAR06471, EC 1.1.1.35, 1.3.3.6, 2.3.1.154, 2.3.1.16, 3.1.2.2, 4.2.1.17, 5.1.99.4, 6.2.1.-
   11-carboxy-gamma-chromanol + ATP + CoA + 2 H2O + NAD+ + O2 -> 9-carboxy-gamma-chromanol + acetyl-CoA + AMP + 2 H+ + H2O2 + NADH + PPi  (mitochondria)
   Genes: ACAA1 or HSD17B10 or HADHA or ACOX3 or ACOT7 or ACOT8 or ACOT2 or ECHS1 or SLC27A1 or HSD17B4 or BAAT or HADHB or HADH or SLC27A2 or SLC27A3 or AASDH or ACOX1 or ACSF2 or SLC27A4 or ACAA2 or ACSF3 or ACOT4 or ACOT1 or AMACR

33. MAR06472, EC 1.1.1.35, 1.3.3.6, 2.3.1.154, 2.3.1.16, 3.1.2.2, 4.2.1.17, 5.1.99.4, 6.2.1.-
   9-carboxy-gamma-chromanol + ATP + CoA + 2 H2O + NAD+ + O2 -> 7-carboxy-gamma-chromanol + AMP + 2 H+ + H2O2 + NADH + PPi + propanoyl-CoA  (mitochondria)
   Genes: ACAA1 or HSD17B10 or HADHA or ACOX3 or ACOT7 or ACOT8 or ACOT2 or ECHS1 or SLC27A1 or HSD17B4 or BAAT or HADHB or HADH or SLC27A2 or SLC27A3 or AASDH or ACOX1 or ACSF2 or SLC27A4 or ACAA2 or ACSF3 or ACOT4 or ACOT1 or AMACR

34. MAR06473, EC 1.1.1.35, 1.3.3.6, 2.3.1.154, 2.3.1.16, 3.1.2.2, 4.2.1.17, 5.1.99.4, 6.2.1.-
   7-carboxy-gamma-chromanol + ATP + CoA + 2 H2O + NAD+ + O2 -> 5-carboxy-gamma-chromanol + acetyl-CoA + AMP + 2 H+ + H2O2 + NADH + PPi  (mitochondria)
   Genes: ACAA1 or HSD17B10 or HADHA or ACOX3 or ACOT7 or ACOT8 or ACOT2 or ECHS1 or SLC27A1 or HSD17B4 or BAAT or HADHB or HADH or SLC27A2 or SLC27A3 or AASDH or ACOX1 or ACSF2 or SLC27A4 or ACAA2 or ACSF3 or ACOT4 or ACOT1 or AMACR

35. MAR06476, EC 1.14.13.30
   alpha-tocopherol + H+ + NADPH + O2 -> 13-hydroxy-alpha-tocopherol + H2O + NADP+  (cytosol)
   Genes: CYP4F11 or CYP4F22 or CYP4F2 or CYP4F8 or CYP4F3
   Evidence: PMID 11997390

36. MAR06478, EC 1.14.13.30
   13-hydroxy-alpha-tocopherol + H+ + 2 NADPH + 2 O2 -> 13-carboxy-alpha-tocopherol + 3 H2O + 2 NADP+  (cytosol)
   Genes: CYP4F11 or CYP4F22 or CYP4F2 or CYP4F8 or CYP4F3
   Evidence: PMID 11997390

37. MAR06500
   alpha-tocopheryl hydroquinone [cytosol] + ubiquinone [mitochondria] <-> alpha-tocopheryl quinone [cytosol] + ubiquinol [mitochondria]
   Evidence: PMID 9223282, 9223282

38. MAR06501
   8alpha-hydroxytocopherone <-> alpha-tocopheryl quinone  (cytosol)
   Evidence: PMID 10385606, 10385606

39. MAR03047, EC 1.14.99.10
   alpha-tocopheryl hydroquinone + ubiquinone <-> alpha-tocopheryl quinone + ubiquinol  (cytosol)
   Evidence: PMID 9223282

40. MAR06477, EC 1.14.13.30
   alpha-tocopherol + H+ + NADPH + O2 -> 13-hydroxy-alpha-tocopherol + H2O + NADP+  (endoplasmic reticulum)
   Genes: CYP4F11 or CYP4F22 or CYP4F2 or CYP4F8 or CYP4F3
   Evidence: PMID 11997390

41. MAR06479, EC 1.14.13.30
   13-hydroxy-alpha-tocopherol + H+ + 2 NADPH + 2 O2 -> 13-carboxy-alpha-tocopherol + 3 H2O + 2 NADP+  (endoplasmic reticulum)
   Genes: CYP4F11 or CYP4F22 or CYP4F2 or CYP4F8 or CYP4F3
   Evidence: PMID 11997390

42. MAR06482
   13-carboxy-alpha-tocopherol + ATP + CoA + 2 H2O + NAD+ + O2 -> 11-carboxy-alpha-chromanol + AMP + 2 H+ + H2O2 + NADH + PPi + propanoyl-CoA  (mitochondria)

43. MAR06484, EC 1.1.1.35, 1.3.3.6, 2.3.1.154, 2.3.1.16, 3.1.2.2, 4.2.1.17, 5.1.99.4, 6.2.1.-
   11-carboxy-alpha-chromanol + ATP + CoA + 2 H2O + NAD+ + O2 -> 9-carboxy-alpha-chromanol + acetyl-CoA + AMP + 2 H+ + H2O2 + NADH + PPi  (mitochondria)
   Genes: ACAA1 or HSD17B10 or HADHA or ACOX3 or ACOT7 or ACOT8 or ACOT2 or ECHS1 or SLC27A1 or HSD17B4 or BAAT or HADHB or HADH or SLC27A2 or SLC27A3 or AASDH or ACOX1 or ACSF2 or SLC27A4 or ACAA2 or ACSF3 or ACOT4 or ACOT1 or AMACR

44. MAR06486, EC 1.1.1.35, 1.3.3.6, 2.3.1.154, 2.3.1.16, 3.1.2.2, 4.2.1.17, 5.1.99.4, 6.2.1.-
   9-carboxy-alpha-chromanol + ATP + CoA + 2 H2O + NAD+ + O2 -> 7-carboxy-alpha-chromanol + AMP + 2 H+ + H2O2 + NADH + PPi + propanoyl-CoA  (mitochondria)
   Genes: ACAA1 or HSD17B10 or HADHA or ACOX3 or ACOT7 or ACOT8 or ACOT2 or ECHS1 or SLC27A1 or HSD17B4 or BAAT or HADHB or HADH or SLC27A2 or SLC27A3 or AASDH or ACOX1 or ACSF2 or SLC27A4 or ACAA2 or ACSF3 or ACOT4 or ACOT1 or AMACR

45. MAR06488
   7-carboxy-alpha-chromanol + ATP + CoA + 2 H2O + NAD+ + O2 -> 5-carboxy-alpha-chromanol + acetyl-CoA + AMP + 2 H+ + H2O2 + NADH + PPi  (mitochondria)

46. MAR03049, EC 1.14.14.1
   H2O + 7,8-Epoxy-8Alpha-Hydroperoxytocopherone <-> H2O2 + 5,6-Epoxy-Alpha-Tocopheryl Quinone  (cytosol)
   Evidence: PMID 10385606

47. MAR03050
   H2O + 4Alpha,5-Epoxy-8Alpha-Hydroperoxytocopherone <-> H2O2 + 2,3-Epoxy-Alpha-Tocopheryl Quinone  (cytosol)
   Evidence: PMID 10385606

48. MAR06490, EC 2.4.1.17
   gamma-carboxyethyl-hydroxychroman + UDP-glucuronate -> gamma-CEHC-glucuronide + UDP  (cytosol)
   Genes: UGT2B10 or UGT2A3 or UGT2B28 or UGT3A1 or UGT2B4 or UGT1A6 or UGT3A2 or UGT2B7 or UGT2A1 or UGT2B15 or UGT2B17 or UGT2B11 or UGT1A5 or UGT1A9 or UGT1A1 or UGT1A8 or UGT1A10 or UGT1A3 or UGT1A7 or UGT1A4
   Evidence: PMID 10191290

49. MAR06492, EC 3.2.1.31
   gamma-CEHC-glucuronide + H2O <-> gamma-carboxyethyl-hydroxychroman + glucuronate + H+  (cytosol)
   Genes: KL or GUSB
   Evidence: PMID 10191290, 10191290

50. MAR06495, EC 2.4.1.17
   3-carboxy-alpha-chromanol + UDP-glucuronate -> alpha-CEHC-glucuronide + UDP  (cytosol)
   Genes: UGT2B10 or UGT2A3 or UGT2B28 or UGT3A1 or UGT2B4 or UGT1A6 or UGT3A2 or UGT2B7 or UGT2A1 or UGT2B15 or UGT2B17 or UGT2B11 or UGT1A5 or UGT1A9 or UGT1A1 or UGT1A8 or UGT1A10 or UGT1A3 or UGT1A7 or UGT1A4
   Evidence: PMID 10191290

51. MAR06496, EC 3.2.1.31
   alpha-CEHC-glucuronide + H2O -> 3-carboxy-alpha-chromanol + glucuronate + H+  (cytosol)
   Genes: KL or GUSB
   Evidence: PMID 10191290, 11818531, 11087858, 10690708